# Ubiquinone and other terpenoid-quinone biosynthesis - Streptococcus gallolyticus subsp. gallolyticus ATCC 43143
KEGG pathway sgt00130
Organism: Streptococcus gallolyticus subsp. gallolyticus ATCC 43143 (Prokaryotes > Bacteria > Bacilli > Streptococcus)
Genes are placed on KEGG's reference pathway by orthology. The organism may not use every step.
Class: Metabolism > Metabolism of cofactors and vitamins

Ubiquinone (UQ), also called coenzyme Q, and plastoquinone (PQ) are electron carriers in oxidative phosphorylation and photosynthesis, respectively. The quinoid nucleus of ubiquinone is derived from the shikimate pathway; 4-hydroxybenzoate is directly formed from chorismate in bacteria, while it can be formed from either chorismate or tyrosine in yeast. The following biosynthesis of terpenoid moiety involves reactions of prenylation, decarboxylation, and three hydroxylations alternating with three methylations. The order of these reactions are somewhat different between bacteria and yeast. Phylloquinone (vitamin K1), menaquinone (vitamin K2), and tocopherol (vitamin E) are fat-soluble vitamins. Phylloquinone is a compound present in all photosynthetic plants serving as a cofactor for photosystem I-mediated electron transport. Menaquinone is an obligatory component of the electron-transfer pathway in bacteria.

## Reactions
* Phylloquinone => Phylloquinol. Phylloquinone + NADH + H+ <=> Phylloquinol + NAD+ (R03816, EC 1.6.5.2). Catalysed by NAD(P)H dehydrogenase (quinone): SGGB_1840.
* Menaquinone => Menaquinol. Menaquinone + H+ + NADH <=> Menaquinol + NAD+ (R02964, EC 1.6.5.2). Catalysed by NAD(P)H dehydrogenase (quinone): SGGB_1840.

## Other genes on the map
* SGGB_0136: NADPH-quinone reductase
